Model Exported from COBRA Toolbox (hongzhonglu/yeast_GEM_multi_omics_analysis): Transport [c, g]
Organism: Saccharomyces cerevisiae S288C
13 reactions and 2 genes.

1. GDP transport (r_1801)
   GDP (s_0740) <=> GDP (s_0739)  (cytoplasm)

2. H+ diffusion (r_1826)
   H+ (s_0794) <=> H+ (s_0797)  (cytoplasm)

3. water diffusion (r_2095)
   H2O (s_0803) <=> H2O (s_0806)  (cytoplasm)

4. ceramide transport (r_4051)
   ceramide backbone (s_3721) => ceramide backbone (s_3722)  (cytoplasm)
   Note: pseudo-reaction part of the SLIMEr formalism (PR #112); units in mg/gDWh

5. inositol phosphomannosylinositol phosphoceramide transport (r_4052)
   inositol phosphomannosylinositol phosphoceramide backbone (s_0859) => inositol phosphomannosylinositol phosphoceramide backbone (s_3723)  (cytoplasm)
   Note: pseudo-reaction part of the SLIMEr formalism (PR #112); units in mg/gDWh

6. inositol-P-ceramide transport (r_4053)
   inositol-P-ceramide backbone (s_0892) => inositol-P-ceramide backbone (s_3724)  (cytoplasm)
   Note: pseudo-reaction part of the SLIMEr formalism (PR #112); units in mg/gDWh

7. mannosylinositol phosphorylceramide transport (r_4054)
   mannosylinositol phosphorylceramide backbone (s_1114) => mannosylinositol phosphorylceramide backbone (s_3725)  (cytoplasm)
   Note: pseudo-reaction part of the SLIMEr formalism (PR #112); units in mg/gDWh

8. Anion/proton exchange transporter GEF1 (CLC protein GEF1) (ClC-A) (ClC-Y1) (Voltage-gated chloride channel) [Cleaved into: GEF1 N-terminal; GEF1 C-terminal] (r_4263)
   chloride (s_3926) <=> chloride (s_3778)  (cytoplasm)
   Genes: GEF1 [YJR040W]
   Note: added after new annotation (PR #142)

9. Copper-transporting ATPase (EC 3.6.3.54) (Cu(2+)-ATPase) (r_4334)
   ATP + H2O + Cu2(+) => ADP + H+ + phosphate + Cu2(+)  (cytoplasm)
   Genes: CCC2 [YDR270W]
   Note: added after new annotation (PR #142)

10. phosphate transport (r_4607)
   phosphate (s_1322) <=> phosphate (s_1325)  (cytoplasm)

11. UDP transport (r_4609)
   UDP (s_1538) <=> UDP (s_1539)  (cytoplasm)
   Note: added after Gapfilling (PR #185); unknown transporter

12. UMP transport (r_4611)
   UMP (s_1545) <=> UMP (s_1546)  (cytoplasm)

13. UDP-N-acetyl-alpha-D-glucosamine transport (r_4628)
   UDP-N-acetyl-alpha-D-glucosamine (s_1544) <=> UDP-N-acetyl-alpha-D-glucosamine (s_4025)  (cytoplasm)

Genes: GEF1, CCC2